Pathway: Nucleotide metabolism - Mycoplasma haemofelis Ohio2
KEGG pathway mhf01232
Organism: Mycoplasma haemofelis Ohio2 (Prokaryotes > Bacteria > Mycoplasmatota > Mycoplasma)
Genes are placed on KEGG's reference pathway by orthology. The organism may not use every step.
Only part of this genome's gene assignments is listed here.
Class: Pathway map

Guanine ribonucleotide biosynthesis, IMP => GDP,GTP (module M00050, partly present):
1. IMP => Xanthosine 5'-phosphate. IMP + NAD+ + H2O <=> Xanthosine 5'-phosphate + NADH + H+ (R01130, EC 1.1.1.205). Catalysed by IMP dehydrogenase: guaB (MHF_0056).
2. Xanthosine 5'-phosphate => GMP. ATP + Xanthosine 5'-phosphate + Ammonia <=> AMP + Diphosphate + GMP (R01230, EC 6.3.5.2). Catalysed by GMP synthase (glutamine-hydrolysing): guaA (MHF_0057). Alternatively: ATP + Xanthosine 5'-phosphate + L-Glutamine + H2O <=> AMP + Diphosphate + GMP + L-Glutamate (R01231, EC 6.3.5.2). Catalysed by GMP synthase (glutamine-hydrolysing): guaA.
3. GMP <=> GDP. ATP + GMP <=> ADP + GDP (R00332, EC 2.7.4.8). Catalysed by guanylate kinase: gmk (MHF_0253).
4. GDP <=> GTP. Reaction R00330.

Deoxyribonucleotide biosynthesis, ADP/GDP/CDP/UDP => dATP/dGTP/dCTP/dUTP (module M00053, partly present):
1. ADP => dADP. dADP + Thioredoxin disulfide + H2O <=> Thioredoxin + ADP (R02017, EC 1.17.4.1). Catalysed by ribonucleoside-diphosphate reductase alpha chain: nrdA (MHF_0090); ribonucleoside-diphosphate reductase beta chain: nrdF (MHF_0088).
2. dADP <=> dATP. Reaction R01137.
3. New starting compound: GDP => dGDP. dGDP + Thioredoxin disulfide + H2O <=> GDP + Thioredoxin (R02019, EC 1.17.4.1). Catalysed by ribonucleoside-diphosphate reductase alpha chain: nrdA; ribonucleoside-diphosphate reductase beta chain: nrdF.
4. dGDP <=> dGTP. Reaction R01857.
5. New starting compound: CDP => dCDP. dCDP + Thioredoxin disulfide + H2O <=> Thioredoxin + CDP (R02024, EC 1.17.4.1). Catalysed by ribonucleoside-diphosphate reductase alpha chain: nrdA; ribonucleoside-diphosphate reductase beta chain: nrdF.
6. dCDP <=> dCTP. Reaction R02326.
7. New starting compound: UDP <=> dUDP. dUDP + Thioredoxin disulfide + H2O <=> Thioredoxin + UDP (R02018, EC 1.17.4.1). Catalysed by ribonucleoside-diphosphate reductase alpha chain: nrdA; ribonucleoside-diphosphate reductase beta chain: nrdF.
8. dUDP <=> dUTP. Reaction R02331.

Pyrimidine ribonucleotide biosynthesis, UMP => UDP/UTP,CDP/CTP (module M00052, partly present):
1. UMP <=> UDP. ATP + UMP <=> ADP + UDP (R00158, EC 2.7.4.22). Catalysed by uridylate kinase: pyrH (MHF_0152).
2. UDP <=> UTP. Reaction R00156.
3. UTP => CTP. ATP + UTP + Ammonia <=> ADP + Orthophosphate + CTP (R00571, EC 6.3.4.2). Catalysed by CTP synthase: pyrG (MHF_1493). Alternatively: ATP + UTP + L-Glutamine + H2O <=> ADP + Orthophosphate + CTP + L-Glutamate (R00573, EC 6.3.4.2). Catalysed by CTP synthase: pyrG.
4. CTP <=> CDP. Reaction R00570.

Adenine ribonucleotide biosynthesis, IMP => ADP,ATP (module M00049, partly present):
1. IMP => N6-(1,2-Dicarboxyethyl)-AMP. GTP + IMP + L-Aspartate <=> GDP + Orthophosphate + N6-(1,2-Dicarboxyethyl)-AMP (R01135, EC 6.3.4.4). Catalysed by adenylosuccinate synthase: purA (MHF_1568).
2. N6-(1,2-Dicarboxyethyl)-AMP => AMP. Reaction R01083.
3. AMP <=> ADP. ATP + AMP <=> 2 ADP (R00127, EC 2.7.4.3). Catalysed by adenylate kinase: adk (MHF_1512).
4. ADP <=> ATP. Reaction R00331.

Further reactions:
dTMP => dTDP. ATP + dTMP <=> ADP + dTDP (R02094, EC 2.7.4.9). Catalysed by dTMP kinase: tmk (MHF_0034).
Inosine <=> Hypoxanthine. Inosine + Orthophosphate <=> Hypoxanthine + alpha-D-Ribose 1-phosphate (R01863, EC 2.4.2.1). Catalysed by purine-nucleoside phosphorylase: deoD (MHF_0256).
Guanosine <=> Guanine. Guanosine + Orthophosphate <=> Guanine + alpha-D-Ribose 1-phosphate (R02147, EC 2.4.2.1). Catalysed by purine-nucleoside phosphorylase: deoD.
Deoxyguanosine <=> Guanine. Deoxyguanosine + Orthophosphate <=> Guanine + 2-Deoxy-D-ribose 1-phosphate (R01969, EC 2.4.2.1). Catalysed by purine-nucleoside phosphorylase: deoD.
dGMP <=> dGDP. ATP + dGMP <=> ADP + dGDP (R02090, EC 2.7.4.8). Catalysed by guanylate kinase: gmk.
Uracil => UMP. UMP + Diphosphate <=> Uracil + 5-Phospho-alpha-D-ribose 1-diphosphate (R00966, EC 2.4.2.9). Catalysed by uracil phosphoribosyltransferase: upp (MHF_1605).
CMP <=> CDP. ATP + CMP <=> ADP + CDP (R00512, EC 2.7.4.25). Catalysed by CMP/dCMP kinase: cmk (MHF_0064).
dUMP => dUDP. ATP + dUMP <=> ADP + dUDP (R02098, EC 2.7.4.9). Catalysed by dTMP kinase: tmk.
Deoxyuridine => dUMP. ATP + Deoxyuridine <=> ADP + dUMP (R02099, EC 2.7.1.21). Catalysed by thymidine kinase: tdk (MHF_1599).
dCMP <=> dCDP. ATP + dCMP <=> ADP + dCDP (R01665, EC 2.7.4.25). Catalysed by CMP/dCMP kinase: cmk.
Thymidine => dTMP. ATP + Thymidine <=> ADP + dTMP (R01567, EC 2.7.1.21). Catalysed by thymidine kinase: tdk.
Adenosine <=> Adenine. Adenosine + Orthophosphate <=> Adenine + alpha-D-Ribose 1-phosphate (R01561, EC 2.4.2.1). Catalysed by purine-nucleoside phosphorylase: deoD.
Xanthosine <=> Xanthine. Xanthosine + Orthophosphate <=> Xanthine + alpha-D-Ribose 1-phosphate (R02297, EC 2.4.2.1). Catalysed by purine-nucleoside phosphorylase: deoD.
Deoxyinosine <=> Hypoxanthine. Deoxyinosine + Orthophosphate <=> Hypoxanthine + 2-Deoxy-D-ribose 1-phosphate (R02748, EC 2.4.2.1). Catalysed by purine-nucleoside phosphorylase: deoD.
dAMP <=> dADP. ATP + dAMP <=> ADP + dADP (R01547, EC 2.7.4.3). Catalysed by adenylate kinase: adk.
Deoxyadenosine <=> Adenine. Deoxyadenosine + Orthophosphate <=> Adenine + 2-Deoxy-D-ribose 1-phosphate (R02557, EC 2.4.2.1). Catalysed by purine-nucleoside phosphorylase: deoD.
